Metabolic pathways - Levilactobacillus koreensis (part 2 of 4)
KEGG pathway lko01100
Organism: Levilactobacillus koreensis (Prokaryotes > Bacteria > Bacilli > Levilactobacillus)
Projected from a reference pathway through KEGG orthologs, so not all of it need apply to this organism.

Further reactions:
* L-2-Aminoadipate <=> 2-Oxoadipate. L-2-Aminoadipate + 2-Oxoglutarate <=> 2-Oxoadipate + L-Glutamate (R01939, EC 2.6.1.39). Catalysed by 2-aminoadipate transaminase: ABN16_03695.
* D-Glycerate <=> 2-Phospho-D-glycerate. D-Glycerate + ATP <=> 2-Phospho-D-glycerate + ADP (R08572, EC 2.7.1.165). Catalysed by glycerate 2-kinase: ABN16_04075.
* L-Glutamate <=> L-Glutamyl-tRNA(Glu). tRNA(Glu) + L-Glutamate + ATP <=> L-Glutamyl-tRNA(Glu) + Diphosphate + AMP (R05578, EC 6.1.1.24). Catalysed by nondiscriminating glutamyl-tRNA synthetase: ABN16_01905.
* Protoporphyrin <=> Heme. Protoporphyrin + Fe2+ <=> Heme + 2 H+ (R00310, EC 4.98.1.1). Catalysed by protoporphyrin/coproporphyrin ferrochelatase: ABN16_08330.
* Glycolate + Oxygen <=> Glyoxylate + Hydrogen peroxide (R00475, EC 1.1.3.15). Catalysed by glycolate dehydrogenase FAD-linked subunit: ABN16_07585.
* Glyoxylate + L-Glutamate <=> 2-Oxoglutarate + Glycine. Glycine + 2-Oxoglutarate <=> Glyoxylate + L-Glutamate (R00372, EC 2.6.1.-). Catalysed by 2-aminoadipate transaminase: ABN16_03695.
* Glyoxylate <=> Glycine. L-Alanine + Glyoxylate <=> Pyruvate + Glycine (R00369, EC 2.6.1.-). Catalysed by 2-aminoadipate transaminase: ABN16_03695.
* Glycine <=> Ammonia. Glycine + Tetrahydrofolate + NAD+ <=> 5,10-Methylenetetrahydrofolate + Ammonia + CO2 + NADH + H+ (R01221, EC 1.4.1.27). Catalysed by dihydrolipoyl dehydrogenase: ABN16_11540; glycine cleavage system H protein: ABN16_08425.
* Uridine <=> alpha-D-Ribose 1-phosphate. Uridine + Orthophosphate <=> Uracil + alpha-D-Ribose 1-phosphate (R01876, EC 2.4.2.2). Catalysed by pyrimidine-nucleoside phosphorylase: deoA (ABN16_10590).
* 5-Amino-6-(5'-phospho-D-ribitylamino)uracil <=> 5-Amino-6-(1-D-ribitylamino)uracil. 5-Amino-6-(5'-phospho-D-ribitylamino)uracil + H2O <=> 5-Amino-6-(1-D-ribitylamino)uracil + Orthophosphate (R07280, EC 3.1.3.104). Catalysed by 5-amino-6-(5-phospho-D-ribitylamino)uracil phosphatase: ABN16_13025.
* Riboflavin <=> FMN. ATP + Riboflavin <=> ADP + FMN (R00549, EC 2.7.1.26). Catalysed by riboflavin kinase / FMN adenylyltransferase: ABN16_11975.
* FMN <=> FAD. ATP + FMN <=> Diphosphate + FAD (R00161, EC 2.7.7.2). Catalysed by riboflavin kinase / FMN adenylyltransferase: ABN16_11975.
* Adenylyl-[sulfur-carrier protein] <=> Thiocarboxy-[sulfur-carrier protein]. [Enzyme]-S-sulfanylcysteine + Adenylyl-[sulfur-carrier protein] + Reduced acceptor <=> AMP + Thiocarboxy-[sulfur-carrier protein] + [Enzyme]-cysteine + Acceptor (R07461, EC 2.8.1.4). Catalysed by tRNA uracil 4-sulfurtransferase: ABN16_00800.
* 4-Amino-5-hydroxymethyl-2-methylpyrimidine diphosphate + 2-(2-Carboxy-4-methylthiazol-5-yl)ethyl phosphate <=> Thiamin monophosphate. 4-Amino-5-hydroxymethyl-2-methylpyrimidine diphosphate + 2-(2-Carboxy-4-methylthiazol-5-yl)ethyl phosphate <=> Thiamin monophosphate + Diphosphate + CO2 (R10712, EC 2.5.1.3). Catalysed by thiamine-phosphate pyrophosphorylase: ABN16_07075.
* 1,4-Dihydroxy-2-naphthoate + all-trans-Polyprenyl diphosphate <=> Demethylmenaquinol. all-trans-Polyprenyl diphosphate + 1,4-Dihydroxy-2-naphthoate <=> Demethylmenaquinol + Diphosphate + CO2 (R10757, EC 2.5.1.74). Catalysed by 1,4-dihydroxy-2-naphthoate polyprenyltransferase: ABN16_05840, ABN16_10365.
* Demethylmenaquinol <=> Menaquinol. Demethylmenaquinol + S-Adenosyl-L-methionine <=> Menaquinol + S-Adenosyl-L-homocysteine (R09736, EC 2.1.1.163). Catalysed by demethylmenaquinone methyltransferase / 2-methoxy-6-polyprenyl-1,4-benzoquinol methylase: ABN16_08570.
* 2-Methoxy-6-all-trans-polyprenyl-1,4-benzoquinol <=> 5-Methoxy-2-methyl-3-(all-trans-polyprenyl)benzene-1,4-diol. S-Adenosyl-L-methionine + 2-Methoxy-6-all-trans-polyprenyl-1,4-benzoquinol <=> S-Adenosyl-L-homocysteine + 5-Methoxy-2-methyl-3-(all-trans-polyprenyl)benzene-1,4-diol (R09737, EC 2.1.1.201). Catalysed by demethylmenaquinone methyltransferase / 2-methoxy-6-polyprenyl-1,4-benzoquinol methylase: ABN16_08570.
* Xylitol <=> D-Xylulose. Xylitol + NAD+ <=> D-Xylulose + NADH + H+ (R01896, EC 1.1.1.14). Catalysed by L-iditol 2-dehydrogenase: ABN16_04195.
* D-Xylulose <=> D-Xylulose 5-phosphate. ATP + D-Xylulose <=> ADP + D-Xylulose 5-phosphate (R01639, EC 2.7.1.17). Catalysed by xylulokinase: ABN16_06810.
* L-Homoserine <=> O-Phospho-L-homoserine. ATP + L-Homoserine <=> ADP + O-Phospho-L-homoserine (R01771, EC 2.7.1.39). Catalysed by homoserine kinase: ABN16_02030.
* L-Cystathionine <=> L-Homocysteine. L-Cystathionine + H2O <=> L-Homocysteine + Ammonia + Pyruvate (R01286, EC 4.4.1.13). Catalysed by cysteine-S-conjugate beta-lyase: ABN16_07475.
* Cob(II)yrinate a,c diamide <=> Adenosyl cobyrinate a,c diamide. 2 ATP + 2 Cob(II)yrinate a,c diamide + [Reduced NADPH---hemoprotein reductase] <=> 2 Triphosphate + 2 Adenosyl cobyrinate a,c diamide + [Oxidized NADPH---hemoprotein reductase] (R12184, EC 2.5.1.17). Catalysed by cob(I)alamin adenosyltransferase: ABN16_08680, ABN16_10525.
* 4-Methylbenzyl alcohol <=> p-Tolualdehyde. 4-Methylbenzyl alcohol + NAD+ <=> p-Tolualdehyde + NADH + H+ (R05282, EC 1.1.1.90). Catalysed by aryl-alcohol dehydrogenase: ABN16_04980.
* 2-Methylbenzyl alcohol <=> 2-Methylbenzaldehyde. 2-Methylbenzyl alcohol + NAD+ <=> 2-Methylbenzaldehyde + NADH + H+ (R05348, EC 1.1.1.90). Catalysed by aryl-alcohol dehydrogenase: ABN16_04980.
* 3-Methylbenzyl alcohol <=> 3-Methylbenzaldehyde. 3-Methylbenzyl alcohol + NAD+ <=> 3-Methylbenzaldehyde + NADH + H+ (R05347, EC 1.1.1.90). Catalysed by aryl-alcohol dehydrogenase: ABN16_04980.
* (3S)-3-Hydroxyadipyl-CoA <=> 3-Oxoadipyl-CoA. (3S)-3-Hydroxyadipyl-CoA + NAD+ <=> 3-Oxoadipyl-CoA + NADH + H+ (R06941, EC 1.1.1.35). Catalysed by 3-hydroxyacyl-CoA dehydrogenase: ABN16_01830.
* Coproporphyrin III <=> Fe-coproporphyrin III. Fe-coproporphyrin III + 2 H+ <=> Coproporphyrin III + Fe2+ (R11329, EC 4.99.1.9). Catalysed by protoporphyrin/coproporphyrin ferrochelatase: ABN16_08330.
* Nicotinate D-ribonucleotide <=> Deamino-NAD+. ATP + Nicotinate D-ribonucleotide <=> Diphosphate + Deamino-NAD+ (R03005, EC 2.7.7.18). Catalysed by nicotinate-nucleotide adenylyltransferase: nadD (ABN16_00060).
* Deamino-NAD+ <=> NAD+. ATP + Deamino-NAD+ + Ammonia <=> AMP + Diphosphate + NAD+ (R00189, EC 6.3.1.5). Catalysed by NAD+ synthase: ABN16_02050.
* Enzyme N6-(dihydrolipoyl)lysine <=> Enzyme N6-(lipoyl)lysine. Enzyme N6-(dihydrolipoyl)lysine + NAD+ <=> Enzyme N6-(lipoyl)lysine + NADH + H+ (R07618, EC 1.8.1.4). Catalysed by dihydrolipoyl dehydrogenase: ABN16_11540.
* D-Fructose 6-phosphate <=> D-Mannose 6-phosphate. D-Mannose 6-phosphate <=> D-Fructose 6-phosphate (R00772, EC 5.3.1.8). Catalysed by mannose-6-phosphate isomerase: ABN16_07950.
* 4-(Cytidine 5'-diphospho)-2-C-methyl-D-erythritol <=> 2-Phospho-4-(cytidine 5'-diphospho)-2-C-methyl-D-erythritol. 4-(Cytidine 5'-diphospho)-2-C-methyl-D-erythritol + ATP <=> 2-Phospho-4-(cytidine 5'-diphospho)-2-C-methyl-D-erythritol + ADP (R05634, EC 2.7.1.148). Catalysed by 4-diphosphocytidyl-2-C-methyl-D-erythritol kinase: ipk (ABN16_02520).
* Anthraniloyl-CoA <=> 2-Methylquinolin-4-ol. Anthraniloyl-CoA + 2 Malonyl-CoA <=> 2-Methylquinolin-4-ol + 3 CO2 + 3 CoA (R12049, EC 2.3.1.-). Catalysed by acyl carrier protein: ABN16_13270.
* 2-Dehydropantoate <=> (R)-Pantoate. (R)-Pantoate + NADP+ <=> 2-Dehydropantoate + NADPH + H+ (R02472, EC 1.1.1.169). Catalysed by 2-dehydropantoate 2-reductase: ABN16_06635.
* 7,8-Dihydroneopterin 3'-triphosphate <=> 6-Carboxy-5,6,7,8-tetrahydropterin. 7,8-Dihydroneopterin 3'-triphosphate + H2O <=> 6-Carboxy-5,6,7,8-tetrahydropterin + Acetaldehyde + Triphosphate (R09959, EC 4.1.2.50). Catalysed by 6-pyruvoyltetrahydropterin/6-carboxytetrahydropterin synthase: ABN16_08220.
* Thiamin monophosphate <=> Thiamine. Thiamin monophosphate + H2O <=> Thiamine + Orthophosphate (R02135, EC 3.1.3.100). Catalysed by ribosome biogenesis GTPase / thiamine phosphate phosphatase: ABN16_01720, ABN16_13315.
* Thiamine <=> Thiamin diphosphate. ATP + Thiamine <=> AMP + Thiamin diphosphate (R00619, EC 2.7.6.2). Catalysed by thiamine pyrophosphokinase: ABN16_13305.
* (Gal)1 (GlcNAc)2 (S)1 <=> (Gal)1 (GlcNAc)1 (S)1. G13074 + H2O <=> G01391 + N-Acetyl-D-glucosamine (R07809, EC 3.2.1.52). Catalysed by hexosaminidase: ABN16_06730.
* (Gal)1 (GlcNAc)2 (S)2 <=> (Gal)1 (GlcNAc)1 (S)1. G13073 + H2O <=> G01391 + N-Acetyl-D-glucosamine 6-sulfate (R07810, EC 3.2.1.52). Catalysed by hexosaminidase: ABN16_06730.
* 7,8-Dihydroneopterin 3'-triphosphate <=> 6-Pyruvoyltetrahydropterin. 7,8-Dihydroneopterin 3'-triphosphate <=> 6-Pyruvoyltetrahydropterin + Triphosphate (R04286, EC 4.2.3.12). Catalysed by 6-pyruvoyltetrahydropterin/6-carboxytetrahydropterin synthase: ABN16_08220.
* L-Xylulose 5-phosphate <=> L-Ribulose 5-phosphate. L-Ribulose 5-phosphate <=> L-Xylulose 5-phosphate (R03244, EC 5.1.3.22). Catalysed by L-ribulose-5-phosphate 3-epimerase: ABN16_04570.
* L-Ribulose 5-phosphate <=> D-Xylulose 5-phosphate (R05850, EC 5.1.3.4). Catalysed by L-ribulose-5-phosphate 4-epimerase: araD (ABN16_04565), araD (ABN16_09525).
* L-Serine <=> Pyruvate. L-Serine <=> Pyruvate + Ammonia (R00220, EC 4.3.1.17). Catalysed by L-serine dehydratase: ABN16_07525, ABN16_07530.
* L-Glutamate + L-Cysteine <=> gamma-L-Glutamyl-L-cysteine. ATP + L-Glutamate + L-Cysteine <=> ADP + Orthophosphate + gamma-L-Glutamyl-L-cysteine (R00894, EC 6.3.2.2). Catalysed by glutamate---cysteine ligase: ABN16_10595.
* Decaprenol phosphate + UDP-N-acetyl-D-glucosamine <=> GlcNAc-pyrophosphoryldecaprenol. UDP-N-acetyl-D-glucosamine + Decaprenol phosphate <=> UMP + GlcNAc-pyrophosphoryldecaprenol (R12075, EC 2.7.8.35). Catalysed by UDP-GlcNAc:undecaprenyl-phosphate/decaprenyl-phosphate GlcNAc-1-phosphate transferase: ABN16_01680.
* 1D-myo-Inositol 3-phosphate <=> myo-Inositol. 1D-myo-Inositol 3-phosphate + H2O <=> myo-Inositol + Orthophosphate (R01187, EC 3.1.3.25). Catalysed by myo-inositol-1(or 4)-monophosphatase: ABN16_11555.
* (S)-1-Pyrroline-5-carboxylate <=> L-Proline. L-Proline + NADP+ <=> (S)-1-Pyrroline-5-carboxylate + NADPH + H+ (R01251, EC 1.5.1.2). Catalysed by pyrroline-5-carboxylate reductase: ABN16_02075.
* Dihydrolipoylprotein <=> Lipoylprotein. Dihydrolipoylprotein + NAD+ <=> Lipoylprotein + NADH + H+ (R03815, EC 1.8.1.4). Catalysed by dihydrolipoyl dehydrogenase: ABN16_11540.
* 1-Acyl-sn-glycerol 3-phosphate <=> Phosphatidate. Phosphatidate + CoA <=> 1-Acyl-sn-glycerol 3-phosphate + Acyl-CoA (R02241, EC 2.3.1.51). Catalysed by 1-acyl-sn-glycerol-3-phosphate acyltransferase: ABN16_11850.
* (S)-1-Pyrroline-5-carboxylate <=> L-Proline. L-Proline + NAD+ <=> (S)-1-Pyrroline-5-carboxylate + NADH + H+ (R01248, EC 1.5.1.2). Catalysed by pyrroline-5-carboxylate reductase: ABN16_02075.
* Succinate semialdehyde <=> Succinate. Succinate semialdehyde + NAD+ + H2O <=> Succinate + NADH + H+ (R00713, EC 1.2.1.16). Catalysed by succinate-semialdehyde dehydrogenase / glutarate-semialdehyde dehydrogenase: ABN16_07670.
* Succinate semialdehyde <=> Succinate. Succinate semialdehyde + NADP+ + H2O <=> Succinate + NADPH + H+ (R00714, EC 1.2.1.16, 1.2.1.79). Catalysed by succinate-semialdehyde dehydrogenase / glutarate-semialdehyde dehydrogenase: ABN16_07670.
* Benzyl alcohol <=> Benzaldehyde. Benzyl alcohol + NAD+ <=> Benzaldehyde + NADH + H+ (R01763, EC 1.1.1.90). Catalysed by aryl-alcohol dehydrogenase: ABN16_04980.
* Phosphatidate <=> CDP-diacylglycerol. CTP + Phosphatidate <=> Diphosphate + CDP-diacylglycerol (R01799, EC 2.7.7.41). Catalysed by phosphatidate cytidylyltransferase: ABN16_11910.
* Dihydrolipoylprotein <=> Enzyme N6-(dihydrolipoyl)lysine. Dihydrolipoylprotein + Lipoyl-carrier protein E2 <=> Glycine cleavage system H + Enzyme N6-(dihydrolipoyl)lysine (R12432, EC 2.3.1.204). Catalysed by lipoyl-[GcvH]:protein N-lipoyltransferase: ABN16_02405.
* D-Glucose 1-phosphate <=> D-Glucose 6-phosphate (R08639, EC 5.4.2.2). Catalysed by phosphoglucomutase: ABN16_08640.
* UDP-N-acetyl-alpha-D-glucosamine <=> UDP-N-acetyl-D-mannosamine (R00420, EC 5.1.3.14). Catalysed by UDP-N-acetylglucosamine 2-epimerase (non-hydrolysing): ABN16_10665.
* UDP-alpha-D-galactose <=> UDP-alpha-D-galactofuranose (R00505, EC 5.4.99.9). Catalysed by UDP-galactopyranose mutase: ABN16_10100, ABN16_10245.
* D-Ribose 5-phosphate <=> 5-Phospho-alpha-D-ribose 1-diphosphate. ATP + D-Ribose 5-phosphate <=> AMP + 5-Phospho-alpha-D-ribose 1-diphosphate (R01049, EC 2.7.6.1). Catalysed by ribose-phosphate pyrophosphokinase: ABN16_02455, ABN16_11410.
* 2-Oxoadipate <=> Glutaryl-CoA. 2-Oxoadipate + CoA + NAD+ <=> Glutaryl-CoA + CO2 + NADH + H+ (R01933, EC 1.2.1.-). Catalysed by dihydrolipoyl dehydrogenase: ABN16_11540.
* Octanoic acid <=> [Lipoyl-carrier protein E2]-N6-octanoyl-L-lysine. ATP + Octanoic acid + Lipoyl-carrier protein E2 <=> [Lipoyl-carrier protein E2]-N6-octanoyl-L-lysine + AMP + Diphosphate (R12429, EC 6.3.1.20). Catalysed by lipoate---protein ligase: ABN16_06510, ABN16_08430, ABN16_10090.
* Retinol <=> Retinal. Retinol + NAD+ <=> Retinal + NADH + H+ (R02124, EC 1.1.1.1). Catalysed by alcohol dehydrogenase, propanol-preferring: ABN16_00005.
* CoA <=> Acyl-carrier protein. CoA + Apo-[acyl-carrier protein] <=> Adenosine 3',5'-bisphosphate + Acyl-carrier protein (R01625, EC 2.7.8.7). Catalysed by holo-[acyl-carrier protein] synthase: ABN16_02235.
* Crotonoyl-CoA <=> Butanoyl-CoA. Butanoyl-CoA + NAD+ <=> Crotonoyl-CoA + NADH + H+ (R01171, EC 1.3.1.44). Catalysed by enoyl-[acyl-carrier protein] reductase / trans-2-enoyl-CoA reductase (NAD+): ABN16_03990.
* Propanoyl-CoA <=> Propanoyl phosphate. Propanoyl-CoA + Orthophosphate <=> Propanoyl phosphate + CoA (R00921, EC 2.3.1.8). Catalysed by phosphate acetyltransferase: ABN16_01395.
* L-Glutamate <=> L-Glutamine. L-Glutamine + H2O <=> L-Glutamate + Ammonia (R00256, EC 6.3.5.5). Catalysed by carbamoyl-phosphate synthase large subunit: ABN16_12770; carbamoyl-phosphate synthase small subunit: ABN16_12775.
* L-Glutamate <=> D-Glutamate (R00260, EC 5.1.1.3). Catalysed by glutamate racemase: ABN16_00605.
* Glyoxylate <=> Glycolate. Glycolate + Acceptor <=> Glyoxylate + Reduced acceptor (R00476, EC 1.1.99.14). Catalysed by glycolate dehydrogenase FAD-linked subunit: ABN16_07585.
* Glycolaldehyde <=> Glycolate. Glycolaldehyde + NAD+ + H2O <=> Glycolate + NADH + H+ (R01333, EC 1.2.1.21). Catalysed by lactaldehyde dehydrogenase / glycolaldehyde dehydrogenase: ABN16_04975.
* Ammonia <=> Carbamoyl phosphate. ATP + Ammonia + HCO3- <=> ADP + Carbamoyl phosphate + H2O (R00150, EC 2.7.2.2). Catalysed by carbamate kinase: ABN16_03065.
* L-Aspartate <=> D-Aspartate (R00491, EC 5.1.1.13). Catalysed by aspartate racemase: ABN16_11040.
* Methylglyoxal <=> Pyruvate. Methylglyoxal + NAD+ + H2O <=> Pyruvate + NADH + H+ (R00203, EC 1.2.1.22). Catalysed by lactaldehyde dehydrogenase / glycolaldehyde dehydrogenase: ABN16_04975.
* Pyruvate <=> Acetyl phosphate. Pyruvate + Orthophosphate + Oxygen <=> Acetyl phosphate + Hydrogen peroxide + CO2 (R00207, EC 1.2.3.3). Catalysed by pyruvate oxidase: ABN16_07605.
* Acetyl phosphate <=> Acetate. Acetyl phosphate + H2O <=> Acetate + Orthophosphate (R00317, EC 3.6.1.7). Catalysed by acylphosphatase: ABN16_13575.
* Pyruvate <=> Acetyl-CoA. Pyruvate + CoA + NAD+ <=> Acetyl-CoA + CO2 + NADH + H+ (R00209, EC 1.2.1.104). Catalysed by pyruvate dehydrogenase E1 component subunit alpha: ABN16_11525; pyruvate dehydrogenase E1 component subunit beta: ABN16_11530; dihydrolipoyl dehydrogenase: ABN16_11540; pyruvate dehydrogenase E2 component (dihydrolipoyllysine-residue acetyltransferase): ABN16_11535.
* Pyruvate <=> (S)-Lactate. (S)-Lactate + NAD+ <=> Pyruvate + NADH + H+ (R00703, EC 1.1.1.27). Catalysed by L-lactate dehydrogenase: ABN16_01210, ABN16_02205, ABN16_11545.
* Pyruvate <=> (R)-Lactate. (R)-Lactate + NAD+ <=> Pyruvate + NADH + H+ (R00704, EC 1.1.1.28). Catalysed by D-lactate dehydrogenase: ABN16_00795, ABN16_10455, ABN16_11865.
* Pyruvate <=> L-Cysteine. L-Cysteine + H2O <=> Hydrogen sulfide + Pyruvate + Ammonia (R00782, EC 4.4.1.13). Catalysed by cysteine-S-conjugate beta-lyase: ABN16_07475.
* L-Cystine <=> Thiocysteine. L-Cystine + H2O <=> Pyruvate + Ammonia + Thiocysteine (R02408, EC 4.4.1.13). Catalysed by cysteine-S-conjugate beta-lyase: ABN16_07475.
* D-Alanine <=> D-Alanyl-D-alanine. ATP + 2 D-Alanine <=> ADP + Orthophosphate + D-Alanyl-D-alanine (R01150, EC 6.3.2.4). Catalysed by D-alanine-D-alanine ligase: ABN16_00870.
* D-Alanine <=> O-D-Alanyl-poly(ribitol phosphate). ATP + D-Alanine + Poly(ribitol phosphate) <=> AMP + Diphosphate + O-D-Alanyl-poly(ribitol phosphate) (R02718, EC 6.1.1.13). Catalysed by D-alanine--poly(phosphoribitol) ligase subunit 1: ABN16_12005; D-alanine--poly(phosphoribitol) ligase subunit 2: ABN16_12015.
* L-Cysteine + [Enzyme]-cysteine <=> [Enzyme]-S-sulfanylcysteine. [Enzyme]-cysteine + L-Cysteine <=> [Enzyme]-S-sulfanylcysteine + L-Alanine (R07460, EC 2.8.1.7). Catalysed by cysteine desulfurase: ABN16_00805, ABN16_11360.
* Phosphoenolpyruvate <=> Pyruvate. Nucleoside triphosphate + Pyruvate <=> NDP + Phosphoenolpyruvate (R02320, EC 2.7.1.40). Catalysed by pyruvate kinase: ABN16_12300.
* 2-Oxoglutarate <=> Succinyl-CoA. 2-Oxoglutarate + CoA + NAD+ <=> Succinyl-CoA + CO2 + NADH + H+ (R08549, EC 1.2.1.105). Catalysed by dihydrolipoyl dehydrogenase: ABN16_11540.
* (S)-Malate <=> (S)-Lactate. (S)-Malate <=> (S)-Lactate + CO2 (R11074, EC 4.1.1.101). Catalysed by malolactic enzyme: ABN16_05050.
* (S)-3-Hydroxyisobutyrate <=> (S)-Methylmalonate semialdehyde. (S)-3-Hydroxyisobutyrate + NAD+ <=> (S)-Methylmalonate semialdehyde + NADH + H+ (R05066, EC 1.1.1.31). Catalysed by 3-hydroxyisobutyrate dehydrogenase: ABN16_09120.
* 2-Phenylacetamide <=> Phenylacetic acid. 2-Phenylacetamide + H2O <=> Phenylacetic acid + Ammonia (R02540, EC 3.5.1.4). Catalysed by amidase: ABN16_02615, ABN16_11425.
* Mandelonitrile <=> Prunasin. Prunasin + H2O <=> Mandelonitrile + D-Glucose (R02558, EC 3.2.1.21). Catalysed by beta-glucosidase: ABN16_04070, ABN16_08370.
* Prunasin <=> Amygdalin. Prunasin + D-Glucose <=> Amygdalin + H2O (R02985, EC 3.2.1.21). Catalysed by beta-glucosidase: ABN16_04070, ABN16_08370.
* Quercetin <=> Isoquercitrin. Isoquercitrin + H2O <=> Quercetin + beta-D-Glucose (R13065, EC 3.2.1.21). Catalysed by beta-glucosidase: ABN16_04070, ABN16_08370.
* D-Ribulose 5-phosphate <=> D-Ribulose. ATP + D-Ribulose <=> ADP + D-Ribulose 5-phosphate (R01526, EC 2.7.1.16). Catalysed by ribulokinase: ABN16_04830.
* GTP <=> Guanosine 3'-diphosphate 5'-triphosphate. ATP + GTP <=> AMP + Guanosine 3'-diphosphate 5'-triphosphate (R00429, EC 2.7.6.5). Catalysed by GTP diphosphokinase / guanosine-3',5'-bis(diphosphate) 3'-diphosphatase: ABN16_12095; GTP pyrophosphokinase: ABN16_07855.
* Guanosine 3'-diphosphate 5'-triphosphate <=> Guanosine 3',5'-bis(diphosphate). Guanosine 3'-diphosphate 5'-triphosphate + H2O <=> Guanosine 3',5'-bis(diphosphate) + Orthophosphate (R03409, EC 3.6.1.11, 3.6.1.40). Catalysed by exopolyphosphatase / guanosine-5'-triphosphate,3'-diphosphate pyrophosphatase: ABN16_01265, ABN16_01275, ABN16_02585.
* Guanosine 3',5'-bis(diphosphate) <=> GDP. Guanosine 3',5'-bis(diphosphate) + H2O <=> GDP + Diphosphate (R00336, EC 3.1.7.2). Catalysed by GTP diphosphokinase / guanosine-3',5'-bis(diphosphate) 3'-diphosphatase: ABN16_12095.
* GDP <=> GTP. GTP + Pyruvate <=> GDP + Phosphoenolpyruvate (R00430, EC 2.7.1.40). Catalysed by pyruvate kinase: ABN16_12300.
* Guanine <=> GMP. GMP + Diphosphate <=> Guanine + 5-Phospho-alpha-D-ribose 1-diphosphate (R01229, EC 2.4.2.22, 2.4.2.8). Catalysed by hypoxanthine phosphoribosyltransferase: ABN16_02165; xanthine phosphoribosyltransferase: ABN16_10375.
* Xanthine <=> Xanthosine 5'-phosphate. Xanthosine 5'-phosphate + Diphosphate <=> Xanthine + 5-Phospho-alpha-D-ribose 1-diphosphate (R02142, EC 2.4.2.22, 2.4.2.8). Catalysed by hypoxanthine phosphoribosyltransferase: ABN16_02165; xanthine phosphoribosyltransferase: ABN16_10375.
* Xanthosine 5'-phosphate <=> Xanthosine. Xanthosine 5'-phosphate + H2O <=> Xanthosine + Orthophosphate (R02719, EC 3.1.3.5). Catalysed by 5'-nucleotidase: ABN16_03120, ABN16_07095.
* Xanthosine <=> Xanthine. Xanthosine + Orthophosphate <=> Xanthine + alpha-D-Ribose 1-phosphate (R02297, EC 2.4.2.1). Catalysed by purine-nucleoside phosphorylase: ABN16_10580.
* GTP <=> dGTP. dGTP + Thioredoxin disulfide + H2O <=> GTP + Thioredoxin (R02020, EC 1.17.4.2). Catalysed by ribonucleoside-triphosphate reductase (thioredoxin): ABN16_08675.
* dGTP <=> dGMP. dGTP + H2O <=> dGMP + Diphosphate (R01855, EC 3.6.1.-). Catalysed by XTP/dITP diphosphohydrolase: ABN16_00600.
* Deoxyguanosine <=> dGMP. dGMP + H2O <=> Deoxyguanosine + Orthophosphate (R01968, EC 3.1.3.5). Catalysed by 5'-nucleotidase: ABN16_03120, ABN16_07095.
* Deoxyguanosine <=> Guanine. Deoxyguanosine + Orthophosphate <=> Guanine + 2-Deoxy-D-ribose 1-phosphate (R01969, EC 2.4.2.1). Catalysed by purine-nucleoside phosphorylase: ABN16_10580.
* Dihydrofolate <=> Folate. Dihydrofolate + NAD+ <=> Folate + NADH + H+ (R02235, EC 1.5.1.3). Catalysed by dihydrofolate reductase: ABN16_12400.
* Folate <=> Tetrahydrofolate. Tetrahydrofolate + 2 NAD+ <=> Folate + 2 NADH + 2 H+ (R00937, EC 1.5.1.3). Catalysed by dihydrofolate reductase: ABN16_12400.
* Folinic acid <=> 5,10-Methenyltetrahydrofolate. ATP + Folinic acid + H+ <=> ADP + Orthophosphate + 5,10-Methenyltetrahydrofolate (R02301, EC 6.3.3.2). Catalysed by 5-formyltetrahydrofolate cyclo-ligase: ABN16_13515.
* Tetrahydrofolate <=> 10-Formyltetrahydrofolate. L-Methionyl-tRNA + 10-Formyltetrahydrofolate <=> Tetrahydrofolate + N-Formylmethionyl-tRNA (R03940, EC 2.1.2.9). Catalysed by methionyl-tRNA formyltransferase: ABN16_13335.
* Folate <=> Tetrahydrofolate. Tetrahydrofolate + 2 NADP+ <=> Folate + 2 NADPH + 2 H+ (R00940, EC 1.5.1.3). Catalysed by dihydrofolate reductase: ABN16_12400.
* Dihydrofolate <=> Folate. Dihydrofolate + NADP+ <=> Folate + NADPH + H+ (R02236, EC 1.5.1.3). Catalysed by dihydrofolate reductase: ABN16_12400.
* Adenosine <=> Adenine. Adenosine + Orthophosphate <=> Adenine + alpha-D-Ribose 1-phosphate (R01561, EC 2.4.2.1). Catalysed by purine-nucleoside phosphorylase: ABN16_10580.
* AMP <=> Adenine. AMP + Diphosphate <=> Adenine + 5-Phospho-alpha-D-ribose 1-diphosphate (R00190, EC 2.4.2.7). Catalysed by adenine phosphoribosyltransferase: ABN16_04385, ABN16_11705.
* P1,P4-Bis(5'-adenosyl)tetraphosphate <=> ATP. P1,P4-Bis(5'-adenosyl)tetraphosphate + H2O <=> ATP + AMP (R00184, EC 3.6.1.17). Catalysed by bis(5'-nucleosidyl)-tetraphosphatase: ABN16_09235.
* 3',5'-Cyclic AMP <=> AMP. 3',5'-Cyclic AMP + H2O <=> AMP (R00191, EC 3.1.4.53). Catalysed by 3',5'-cyclic-AMP phosphodiesterase: ABN16_03610.
* ATP <=> dATP. dATP + Thioredoxin disulfide + H2O <=> ATP + Thioredoxin (R02014, EC 1.17.4.2). Catalysed by ribonucleoside-triphosphate reductase (thioredoxin): ABN16_08675.
* dATP <=> dADP. dATP + Pyruvate <=> dADP + Phosphoenolpyruvate (R01138, EC 2.7.1.40). Catalysed by pyruvate kinase: ABN16_12300.
* dADP <=> dAMP. ATP + dAMP <=> ADP + dADP (R01547, EC 2.7.4.3). Catalysed by adenylate kinase: ABN16_09980.
* dAMP <=> Deoxyadenosine. dAMP + H2O <=> Deoxyadenosine + Orthophosphate (R02088, EC 3.1.3.5). Catalysed by 5'-nucleotidase: ABN16_03120, ABN16_07095.
* Deoxyadenosine <=> Deoxyinosine. Deoxyadenosine + H2O <=> Deoxyinosine + Ammonia (R02556, EC 3.5.4.4). Catalysed by adenosine deaminase: ABN16_07235.
* Deoxyadenosine <=> Adenine. Deoxyadenosine + Orthophosphate <=> Adenine + 2-Deoxy-D-ribose 1-phosphate (R02557, EC 2.4.2.1). Catalysed by purine-nucleoside phosphorylase: ABN16_10580.
* L-Methionine <=> L-Methionine S-oxide. L-Methionine + Thioredoxin disulfide + H2O <=> L-Methionine S-oxide + Thioredoxin (R02025, EC 1.8.4.14). Catalysed by L-methionine (R)-S-oxide reductase: ABN16_00815.
* Cob(I)yrinate a,c diamide <=> Adenosyl cobyrinate a,c diamide. Cob(I)yrinate a,c diamide + ATP <=> Adenosyl cobyrinate a,c diamide + Triphosphate (R05220, EC 2.5.1.17). Catalysed by cob(I)alamin adenosyltransferase: ABN16_08680, ABN16_10525.
* 1-(5'-Phosphoribosyl)-5-amino-4-imidazolecarboxamide <=> 5-Amino-4-imidazolecarboxyamide. 1-(5'-Phosphoribosyl)-5-amino-4-imidazolecarboxamide + Diphosphate <=> 5-Amino-4-imidazolecarboxyamide + 5-Phospho-alpha-D-ribose 1-diphosphate (R04378, EC 2.4.2.7). Catalysed by adenine phosphoribosyltransferase: ABN16_04385, ABN16_11705.
* Hypoxanthine <=> Deoxyinosine. Deoxyinosine + Orthophosphate <=> Hypoxanthine + 2-Deoxy-D-ribose 1-phosphate (R02748, EC 2.4.2.1). Catalysed by purine-nucleoside phosphorylase: ABN16_10580.
* IMP <=> Hypoxanthine. IMP + Diphosphate <=> Hypoxanthine + 5-Phospho-alpha-D-ribose 1-diphosphate (R01132, EC 2.4.2.8). Catalysed by hypoxanthine phosphoribosyltransferase: ABN16_02165.
* IMP <=> GMP. IMP + Ammonia + NADP+ <=> GMP + NADPH + H+ (R01134, EC 1.7.1.7). Catalysed by GMP reductase: ABN16_06945.
* Dimethylallyl diphosphate <=> tRNA containing 6-isopentenyladenosine. Dimethylallyl diphosphate + tRNA adenine <=> Diphosphate + tRNA containing 6-isopentenyladenosine (R01122, EC 2.5.1.75). Catalysed by tRNA dimethylallyltransferase: ABN16_13480.
* alpha-D-Glucose <=> D-Fructose (R00878, EC 5.3.1.5). Catalysed by xylose isomerase: ABN16_06805.
* D-Fructose <=> D-Fructose 6-phosphate. ATP + D-Fructose <=> ADP + D-Fructose 6-phosphate (R00760, EC 2.7.1.4). Catalysed by fructokinase: ABN16_04200.
* D-Mannose <=> D-Mannose 6-phosphate. Protein N(pi)-phospho-L-histidine + D-Mannose <=> Protein histidine + D-Mannose 6-phosphate (R02630, EC 2.7.1.191). Catalysed by mannose PTS system EIIA component: ABN16_02010; mannose PTS system EIIC component: ABN16_02000; mannose PTS system EIID component: ABN16_01995.
* alpha-D-Glucose <=> beta-D-Glucose (R01602, EC 5.1.3.3). Catalysed by aldose 1-epimerase: ABN16_07920, ABN16_08635.
* beta-D-Glucose <=> beta-D-Glucose 6-phosphate. ATP + beta-D-Glucose <=> ADP + beta-D-Glucose 6-phosphate (R01600, EC 2.7.1.2). Catalysed by glucokinase: ABN16_13500.
* alpha-D-Glucose <=> Dextrin. Dextrin + H2O <=> D-Glucose + Dextrin (R01791, EC 3.2.1.10). Catalysed by oligo-1,6-glucosidase: ABN16_04380, ABN16_06980.
* CMP <=> Cytidine. CMP + H2O <=> Cytidine + Orthophosphate (R00511, EC 3.1.3.5). Catalysed by 5'-nucleotidase: ABN16_03120, ABN16_07095.
* Cytidine <=> Uridine. Cytidine + H2O <=> Uridine + Ammonia (R01878, EC 3.5.4.5). Catalysed by cytidine deaminase: ABN16_07290, ABN16_12220.
* Uridine <=> Uracil. Uridine + H2O <=> Uracil + D-Ribose (R01080, EC 3.2.2.3, 3.2.2.8). Catalysed by pyrimidine-specific ribonucleoside hydrolase: ABN16_04125.
* Uracil <=> Cytosine. Cytosine + H2O <=> Uracil + Ammonia (R00974, EC 3.5.4.1). Catalysed by cytosine/creatinine deaminase: ABN16_08505.
* Cytidine <=> Cytosine. Cytidine + H2O <=> Cytosine + D-Ribose (R02137, EC 3.2.2.8). Catalysed by pyrimidine-specific ribonucleoside hydrolase: ABN16_04125.
* Cytidine <=> Cytosine. Cytidine + Orthophosphate <=> Cytosine + alpha-D-Ribose 1-phosphate (R02296, EC 2.4.2.2). Catalysed by pyrimidine-nucleoside phosphorylase: deoA.
* CMP <=> Cytidine. ATP + Cytidine <=> ADP + CMP (R00513, EC 2.7.1.48). Catalysed by uridine kinase: ABN16_13540.
* CMP <=> Cytidine. UTP + Cytidine <=> UDP + CMP (R00516). Catalysed by uridine kinase: ABN16_13540.
* CMP <=> Cytidine. GTP + Cytidine <=> GDP + CMP (R00517, EC 2.7.1.48). Catalysed by uridine kinase: ABN16_13540.
* CMP <=> Cytidine. dATP + Cytidine <=> dADP + CMP (R01548). Catalysed by uridine kinase: ABN16_13540.
* CMP <=> Cytidine. dGTP + Cytidine <=> dGDP + CMP (R02091). Catalysed by uridine kinase: ABN16_13540.
* CMP <=> Cytidine. dCTP + Cytidine <=> dCDP + CMP (R02371). Catalysed by uridine kinase: ABN16_13540.
* CMP <=> Cytidine. dUTP + Cytidine <=> dUDP + CMP (R02372). Catalysed by uridine kinase: ABN16_13540.
* CDP <=> CMP. ATP + CMP <=> ADP + CDP (R00512, EC 2.7.4.25). Catalysed by CMP/dCMP kinase: ABN16_12355.
* CTP <=> dCTP. dCTP + Thioredoxin disulfide + H2O <=> CTP + Thioredoxin (R02022, EC 1.17.4.2). Catalysed by ribonucleoside-triphosphate reductase (thioredoxin): ABN16_08675.
* dUTP <=> UTP. dUTP + Thioredoxin disulfide + H2O <=> UTP + Thioredoxin (R02023, EC 1.17.4.2). Catalysed by ribonucleoside-triphosphate reductase (thioredoxin): ABN16_08675.
* dUDP <=> dUMP. ATP + dUMP <=> ADP + dUDP (R02098, EC 2.7.4.9). Catalysed by dTMP kinase: ABN16_01780.
* dUMP <=> dCMP. dCMP + H2O <=> dUMP + Ammonia (R01663, EC 3.5.4.12). Catalysed by dCMP deaminase: ABN16_11600.
* L-Serine <=> Dehydroalanine. L-Serine <=> Dehydroalanine + H2O (R00590, EC 4.3.1.17). Catalysed by L-serine dehydratase: ABN16_07525, ABN16_07530.
* L-Serine <=> 5,10-Methylenetetrahydromethanopterin. L-Serine + 5,6,7,8-Tetrahydromethanopterin <=> 5,10-Methylenetetrahydromethanopterin + Glycine + H2O (R09099, EC 2.1.2.1). Catalysed by glycine hydroxymethyltransferase: glyA.
* D-Glycerate <=> 2-Hydroxy-3-oxopropanoate. D-Glycerate + NAD+ <=> 2-Hydroxy-3-oxopropanoate + NADH + H+ (R01745, EC 1.1.1.60). Catalysed by 2-hydroxy-3-oxopropionate reductase: garR (ABN16_04090).
* D-Glycerate <=> 2-Hydroxy-3-oxopropanoate. D-Glycerate + NADP+ <=> 2-Hydroxy-3-oxopropanoate + NADPH + H+ (R01747, EC 1.1.1.60). Catalysed by 2-hydroxy-3-oxopropionate reductase: garR.
* Chitosan <=> D-Glucosaminide. Chitosan + H2O <=> D-Glucosaminide + Chitosan (R02833, EC 3.2.1.132). Catalysed by chitosanase: ABN16_06395.
* Chitobiose <=> N-Acetyl-D-glucosamine. Chitobiose + H2O <=> 2 N-Acetyl-D-glucosamine (R00022, EC 3.2.1.52). Catalysed by hexosaminidase: ABN16_06730.
* Hydroxyproline <=> L-1-Pyrroline-3-hydroxy-5-carboxylate. Hydroxyproline + NAD+ <=> L-1-Pyrroline-3-hydroxy-5-carboxylate + NADH + H+ (R03291, EC 1.5.1.2). Catalysed by pyrroline-5-carboxylate reductase: ABN16_02075.
* Hydroxyproline <=> L-1-Pyrroline-3-hydroxy-5-carboxylate. Hydroxyproline + NADP+ <=> L-1-Pyrroline-3-hydroxy-5-carboxylate + NADPH + H+ (R03293, EC 1.5.1.2). Catalysed by pyrroline-5-carboxylate reductase: ABN16_02075.
* alpha-D-Ribose 1-phosphate <=> D-Ribose 5-phosphate (R01057, EC 5.4.2.2, 5.4.2.7). Catalysed by phosphoglucomutase: ABN16_08640; phosphopentomutase: ABN16_03630, ABN16_10575.
* UMP <=> Uridine. UMP + H2O <=> Uridine + Orthophosphate (R00963, EC 3.1.3.5). Catalysed by 5'-nucleotidase: ABN16_03120, ABN16_07095.
* UMP <=> Uracil. UMP + Diphosphate <=> Uracil + 5-Phospho-alpha-D-ribose 1-diphosphate (R00966, EC 2.4.2.9). Catalysed by uracil phosphoribosyltransferase: ABN16_00970; pyrimidine operon attenuation protein / uracil phosphoribosyltransferase: ABN16_12780.
* UMP <=> Uridine. UTP + Uridine <=> UDP + UMP (R00967). Catalysed by uridine kinase: ABN16_13540.
* UMP <=> Uridine. GTP + Uridine <=> GDP + UMP (R00968, EC 2.7.1.48). Catalysed by uridine kinase: ABN16_13540.
* UMP <=> Uridine. ITP + Uridine <=> IDP + UMP (R00970). Catalysed by uridine kinase: ABN16_13540.
* UMP <=> Uridine. dGTP + Uridine <=> dGDP + UMP (R01880). Catalysed by uridine kinase: ABN16_13540.
* UMP <=> Uridine. dTTP + Uridine <=> dTDP + UMP (R02097). Catalysed by uridine kinase: ABN16_13540.
* UMP <=> Uridine. dCTP + Uridine <=> dCDP + UMP (R02327). Catalysed by uridine kinase: ABN16_13540.
* UMP <=> Uridine. dUTP + Uridine <=> dUDP + UMP (R02332). Catalysed by uridine kinase: ABN16_13540.
* Thiamin diphosphate <=> Thiamin monophosphate. Thiamin diphosphate + H2O <=> Thiamin monophosphate + Orthophosphate (R00615, EC 3.6.1.-). Catalysed by ribosome biogenesis GTPase / thiamine phosphate phosphatase: ABN16_01720, ABN16_13315.
* Thiamin diphosphate <=> Thiamin triphosphate. Thiamin diphosphate + ADP <=> Thiamin triphosphate + AMP (R11319, EC 2.7.4.3). Catalysed by adenylate kinase: ABN16_09980.
* Inositol 1-phosphate <=> myo-Inositol. Inositol 1-phosphate + H2O <=> myo-Inositol + Orthophosphate (R01185, EC 3.1.3.25). Catalysed by myo-inositol-1(or 4)-monophosphatase: ABN16_11555.
* Menaquinone <=> Menaquinol. Menaquinone + H+ + NADH <=> Menaquinol + NAD+ (R02964, EC 1.6.5.2). Catalysed by NAD(P)H dehydrogenase (quinone): ABN16_07990.
* 2-Polyprenyl-6-methoxy-1,4-benzoquinone <=> 2-Polyprenyl-3-methyl-6-methoxy-1,4-benzoquinone. 2-Polyprenyl-6-methoxy-1,4-benzoquinone + S-Adenosyl-L-methionine <=> 2-Polyprenyl-3-methyl-6-methoxy-1,4-benzoquinone + S-Adenosyl-L-homocysteine (R08774). Catalysed by demethylmenaquinone methyltransferase / 2-methoxy-6-polyprenyl-1,4-benzoquinol methylase: ABN16_08570.
* Links Ubiquinol and Ubiquinone. 2 Ubiquinol + Oxygen + 4 H+ <=> 2 Ubiquinone + 2 H2O + 4 H+ (R11325, EC 7.1.1.7). Catalysed by cytochrome bd ubiquinol oxidase subunit I: ABN16_10340; cytochrome bd ubiquinol oxidase subunit II: ABN16_10345.
* meso-2,6-Diaminoheptanedioate <=> UDP-N-acetylmuramoyl-L-alanyl-gamma-D-glutamyl-meso-2,6-diaminopimelate. ATP + UDP-N-acetylmuramoyl-L-alanyl-D-glutamate + meso-2,6-Diaminoheptanedioate <=> ADP + Orthophosphate + UDP-N-acetylmuramoyl-L-alanyl-gamma-D-glutamyl-meso-2,6-diaminopimelate (R02788, EC 6.3.2.13). Catalysed by UDP-N-acetylmuramoyl-L-alanyl-D-glutamate--2,6-diaminopimelate ligase: ABN16_05965.
* UDP-N-acetylmuramoyl-L-alanyl-gamma-D-glutamyl-meso-2,6-diaminopimelate <=> UDP-N-acetylmuramoyl-L-alanyl-D-glutamyl-6-carboxy-L-lysyl-D-alanyl-D-alanine. ATP + UDP-N-acetylmuramoyl-L-alanyl-gamma-D-glutamyl-meso-2,6-diaminopimelate + D-Alanyl-D-alanine <=> ADP + Orthophosphate + UDP-N-acetylmuramoyl-L-alanyl-D-glutamyl-6-carboxy-L-lysyl-D-alanyl-D-alanine (R04617, EC 6.3.2.10). Catalysed by UDP-N-acetylmuramoyl-tripeptide--D-alanyl-D-alanine ligase: ABN16_02250.
* UDP-N-acetylmuramoyl-L-alanyl-D-glutamyl-6-carboxy-L-lysyl-D-alanyl-D-alanine <=> Undecaprenyl-diphospho-N-acetylmuramoyl-L-alanyl-D-glutamyl-meso-2,6-diaminopimeloyl-D-alanyl-D-alanine. UDP-N-acetylmuramoyl-L-alanyl-D-glutamyl-6-carboxy-L-lysyl-D-alanyl-D-alanine + di-trans,poly-cis-Undecaprenyl phosphate <=> UMP + Undecaprenyl-diphospho-N-acetylmuramoyl-L-alanyl-D-glutamyl-meso-2,6-diaminopimeloyl-D-alanyl-D-alanine (R05630, EC 2.7.8.13). Catalysed by phospho-N-acetylmuramoyl-pentapeptide-transferase: ABN16_11285.
